Lactobacillus acetotolerans strain UBA5347 (Tjmoutinho/Lactobacillus): Fatty acid biosynthesis
Organism: Lactobacillus acetotolerans
18 reactions and 4 genes.
The model file names no subsystems; reactions are grouped by the subsystem or pathway that their identifiers have in BiGG, VMH, KEGG or MetaCyc, so a group may be only a fragment of its pathway.

- NADH + 2 H+ + (2E)-Dodecenoyl-[acp] → NAD + Dodecanoyl-ACP in the cytosol. Dodecanoyl-[acyl-carrier protein]:malonyl-CoA C-acyltransferase(decarboxylating, oxoacyl- and enoyl-reducing) (EC 1.3.1.9, 2.3.1.86), encoded by 1600_._20_._peg_._1065.
- Dodecanoyl-ACP + Malonyl-acyl-carrierprotein- → CO2 + 3-oxotetradecanoyl-acp + ACP in the cytosol. dodecanoyl-[acyl-carrier-protein]:malonyl-[acyl-carrier-protein] C-acyltransferase (decarboxylating) (EC 2.3.1.179, 2.3.1.180, 2.3.1.41), encoded by 1600_._20_._peg_._1054 and 1600_._20_._peg_._1058.
- CoA + H+ + hexadecanoyl-acp ⇌ Palmitoyl-CoA + ACP in the cytosol. [Acyl-carrier-protein] acetyltransferase, encoded by 1600_._20_._peg_._1056.
- H+ + Malonyl-CoA + ACP ⇌ CoA + Malonyl-acyl-carrierprotein- in the cytosol. Malonyl-CoA:[acyl-carrier-protein] S-malonyltransferase (EC 2.3.1.39, 2.3.1.85, 2.3.1.86), encoded by 1600_._20_._peg_._1056.
- Butyryl-ACP + Malonyl-acyl-carrierprotein- → CO2 + 3-Oxohexanoyl-[acp] + ACP in the cytosol. butyryl-[acyl-carrier protein]:malonyl-[acyl-carrier-protein] C-acyltransferase (decarboxylating) (EC 2.3.1.179, 2.3.1.180, 2.3.1.41), encoded by 1600_._20_._peg_._1054 and 1600_._20_._peg_._1058.
- Acetyl-CoA + ACP ⇌ CoA + Acetyl-ACP in the cytosol. acetyl-CoA:[acyl-carrier-protein] S-acetyltransferase (EC 2.3.1.179, 2.3.1.180, 2.3.1.38), encoded by 1600_._20_._peg_._1054 and 1600_._20_._peg_._1058.
- Malonyl-acyl-carrierprotein- + Acetyl-ACP → CO2 + Acetoacetyl-ACP + ACP in the cytosol. Acyl-[acyl-carrier-protein]:malonyl-[acyl-carrier-protein] C-acyltransferase (decarboxylating) (EC 2.3.1.179, 2.3.1.180, 2.3.1.41), encoded by 1600_._20_._peg_._1054 and 1600_._20_._peg_._1058.
- H+ + Hexanoyl-ACP + Malonyl-acyl-carrierprotein- → CO2 + 3-oxooctanoyl-acp + ACP in the cytosol. hexanoyl-[acyl-carrier protein]:malonyl-[acyl-carrier-protein] C-acyltransferase (decarboxylating) (EC 2.3.1.179, 2.3.1.180, 2.3.1.41), encoded by 1600_._20_._peg_._1054 and 1600_._20_._peg_._1058.
- Decanoyl-ACP + Malonyl-acyl-carrierprotein- → CO2 + 3-oxododecanoyl-acp + ACP in the cytosol. Decanoyl-[acyl-carrier protein]:malonyl-[acyl-carrier-protein] C-acyltransferase (decarboxylating) (EC 2.3.1.179, 2.3.1.180, 2.3.1.41), encoded by 1600_._20_._peg_._1054 and 1600_._20_._peg_._1058.
- Myristoyl-ACP + Malonyl-acyl-carrierprotein- → CO2 + 3-oxohexadecanoyl-acp + ACP in the cytosol. Tetradecanoyl-[acyl-carrier protein]:malonyl-[acyl-carrier-protein] C-acyltransferase (decarboxylating) (EC 2.3.1.179, 2.3.1.180, 2.3.1.41), encoded by 1600_._20_._peg_._1054 and 1600_._20_._peg_._1058.
- Octanoyl-ACP + Malonyl-acyl-carrierprotein- → CO2 + 3-oxodecanoyl-acp + ACP in the cytosol. Octanoyl-[acyl-carrier protein]:malonyl-[acyl-carrier-protein] C-acyltransferase (decarboxylating) (EC 2.3.1.179, 2.3.1.180, 2.3.1.41), encoded by 1600_._20_._peg_._1054 and 1600_._20_._peg_._1058.
- NADH + 2 H+ + (2E)-Decenoyl-[acp] → NAD + Decanoyl-ACP in the cytosol. Decanoyl-[acyl-carrier protein]:malonyl-CoA C-acyltransferase(decarboxylating, oxoacyl- and enoyl-reducing) (EC 1.3.1.9, 2.3.1.86), encoded by 1600_._20_._peg_._1065.
- NADH + 2 H+ + But-2-enoyl-[acyl-carrier protein] → NAD + Butyryl-ACP in the cytosol. Butyryl-[acyl-carrier protein]:malonyl-CoA C-acyltransferase(decarboxylating, oxoacyl- and enoyl-reducing) (EC 1.3.1.9, 2.3.1.86), encoded by 1600_._20_._peg_._1065.
- NADH + H+ + (2E)-Octadecenoyl-[acp] ⇌ NAD + Stearoyl-[acyl-carrier protein] in the cytosol. rxn07579 (EC 1.3.1.-, 1.3.1.9), encoded by 1600_._20_._peg_._1065.
- NADH + H+ + (2E)-Octenoyl-[acp] → NAD + Octanoyl-ACP in the cytosol. Octanoyl-[acyl-carrier protein]:malonyl-CoA C-acyltransferase(decarboxylating, oxoacyl- and enoyl-reducing) (EC 1.3.1.9, 2.3.1.86), encoded by 1600_._20_._peg_._1065.
- NADH + H+ + (2E)-Hexadecenoyl-[acp] → NAD + hexadecanoyl-acp in the cytosol. Hexadecanoyl-[acyl-carrier protein]:malonyl-CoA C-acyltransferase(decarboxylating, oxoacyl- and enoyl-reducing) (EC 1.3.1.9, 2.3.1.86), encoded by 1600_._20_._peg_._1065.
- NADH + 2 H+ + (2E)-Tetradecenoyl-[acp] → NAD + Myristoyl-ACP in the cytosol. Tetradecanoyl-[acyl-carrier protein]:malonyl-CoA C-acyltransferase(decarboxylating, oxoacyl- and enoyl-reducing) (EC 1.3.1.9, 2.3.1.86), encoded by 1600_._20_._peg_._1065.
- NADH + H+ + (2E)-Hexenoyl-[acp] → NAD + Hexanoyl-ACP in the cytosol. Hexanoyl-[acyl-carrier protein]:malonyl-CoA C-acyltransferase(decarboxylating, oxoacyl- and enoyl-reducing) (EC 1.3.1.9, 2.3.1.86), encoded by 1600_._20_._peg_._1065.

Genes: 1600_._20_._peg_._1054, 1600_._20_._peg_._1058, 1600_._20_._peg_._1065, 1600_._20_._peg_._1056